Cardiolipin Biosynthesis CL(i-13:0/i-13:0/14:0/i-14:0) (SMP0495993)

Organism: Mus musculus
Category: Metabolite Pathway / Metabolic

Description:
Cardiolipin (CL) is an important component of the inner mitochondrial membrane where it constitutes about 20% of the total lipid composition. It is essential for the optimal function of numerous enzymes that are involved in mitochondrial energy metabolism (Wikipedia). Cardiolipin biosynthesis occurs mainly in the mitochondria, but there also exists an alternative synthesis route for CDP-diacylglycerol that takes place in the endoplasmic reticulum. This second route may supplement this pathway. All membrane-localized enzymes are coloured dark green in the image. First, dihydroxyacetone phosphate (or glycerone phosphate) from glycolysis is used by the cytosolic enzyme glycerol-3-phosphate dehydrogenase [NAD(+)] to synthesize sn-glycerol 3-phosphate. Second, the mitochondrial outer membrane enzyme glycerol-3-phosphate acyltransferase esterifies an acyl-group to the sn-1 position of sn-glycerol 3-phosphate to form 1-acyl-sn-glycerol 3-phosphate (lysophosphatidic acid or LPA). Third, the enzyme 1-acyl-sn-glycerol-3-phosphate acyltransferase converts LPA into phosphatidic acid (PA or 1,2-diacyl-sn-glycerol 3-phosphate) by esterifying an acyl-group to the sn-2 position of the glycerol backbone. PA is then transferred to the inner mitochondrial membrane to continue cardiolipin synthesis. Fourth, magnesium-dependent phosphatidate cytidylyltransferase catalyzes the conversion of PA into CDP-diacylglycerol. Fifth, CDP-diacylglycerol--glycerol-3-phosphate 3-phosphatidyltransferase synthesizes phosphatidylglycerophosphate (PGP). Sixth, phosphatidylglycerophosphatase and protein-tyrosine phosphatase dephosphorylates PGP to form phosphatidylglycerol (PG). Last, cardiolipin synthase catalyzes the synthesis of cardiolipin by transferring a phosphatidyl group from a second CDP-diacylglycerol to PG. It requires a divalent metal cation cofactor.

Proteins:
Glycerol-3-phosphate dehydrogenase [NAD(+)], cytoplasmic (Gpd1, P13707); Glycerol-3-phosphate dehydrogenase [NAD(+)], cytoplasmic (Gpd1, Q5DTS5); 1-Acyl-sn-glycerol-3-phosphate acyltransferase epsilon (Agpat5, Q9D1E8); 1-acyl-sn-glycerol-3-phosphate acyltransferase epsilon (Agpat5, Q8CGN6); Phosphatidate cytidylyltransferase 2 (Cds2, Q99L43); Phosphatidate cytidylyltransferase 2 (Cds2, Q6NSU1); CDP-diacylglycerol--glycerol-3-phosphate 3-phosphatidyltransferase, mitochondrial (Pgs1, Q8BHF7); CDP-diacylglycerol--glycerol-3-phosphate 3-phosphatidyltransferase, mitochondrial (Pgs1, Q8R4R7); Phosphatidylglycerophosphatase and protein-tyrosine phosphatase 1 (Ptpmt1, Q66GT5); Phosphatidylglycerophosphatase and protein-tyrosine phosphatase 1 (Ptpmt1, Q9D622); Glycerol-3-phosphate acyltransferase; Cardiolipin synthase

Genes in the diagram:
Gpam, Crls1

Metabolites:
CDP-DG(i-13:0/i-13:0); Coenzyme A; Cytidine monophosphate; Cytidine triphosphate; Dihydroxyacetone phosphate; Glycerol 3-phosphate; Hydrogen Ion; Isotridecanoyl-CoA; LysoPA(i-13:0/0:0); NAD; NADH; PA(i-13:0/i-13:0); PG(16:0/16:0); PGP(i-13:0/i-13:0); Phosphate; Pyrophosphate; Water

Reactions among these elements:
1. Dihydroxyacetone phosphate + NADH => Glycerol 3-phosphate + NAD; enzyme: Glycerol-3-phosphate dehydrogenase [NAD(+)], cytoplasmic (Gpd1)
2. Isotridecanoyl-CoA + Glycerol 3-phosphate => Coenzyme A + LysoPA(i-13:0/0:0); enzyme: Glycerol-3-phosphate acyltransferase
3. LysoPA(i-13:0/0:0) + Isotridecanoyl-CoA => PA(i-13:0/i-13:0) + Coenzyme A; enzyme: 1-Acyl-sn-glycerol-3-phosphate acyltransferase epsilon
4. Cytidine triphosphate + PA(i-13:0/i-13:0) => Pyrophosphate + CDP-DG(i-13:0/i-13:0); enzyme: Phosphatidate cytidylyltransferase 2
5. CDP-DG(i-13:0/i-13:0) + Glycerol 3-phosphate => PGP(i-13:0/i-13:0) + Cytidine monophosphate; enzyme: CDP-diacylglycerol--glycerol-3-phosphate 3-phosphatidyltransferase, mitochondrial

References:
PMID 3027100, PMID 3755721, PMID 3015943, PMID 1721057, PMID 16682971, PMID 16141072